Dialister_succinatiphilus (ChildrenGutMicrobialGEMs): Fatty acid biosynthesis
Organism: Dialister succinatiphilus
17 reactions.

1. (3R)-3-Hydroxyoctanoyl-[acyl-carrier-protein]:NADP+ oxidoreductase (rxn05341), EC 1.1.1.100
   NADP + (R)-3-Hydroxyoctanoyl-[acyl-carrier protein] <=> H+ + NADPH + 3-oxooctanoyl-acp  (cyrosol)

2. (3R)-3-Hydroxytetradecanoyl-[acyl-carrier-protein]:NADP+ (rxn05342), EC 1.1.1.100
   HMA + NADP <=> H+ + NADPH + 3-oxotetradecanoyl-acp  (cyrosol)

3. (3R)-3-Hydroxyhexanoyl-[acyl-carrier-protein]:NADP+ oxidoreductase (rxn05337), EC 1.1.1.100
   NADP + D-3-Hydroxyhexanoyl-[acp] <=> H+ + NADPH + 3-Oxohexanoyl-[acp]  (cyrosol)

4. (3R)-3-Hydroxydodecanoyl-[acyl-carrier-protein]:NADP+ oxidoreductase (rxn05340), EC 1.1.1.100
   NADP + D-3-Hydroxydodecanoyl-[acp] <=> H+ + NADPH + 3-oxododecanoyl-acp  (cyrosol)

5. (3R)-3-Hydroxypalmitoyl-[acyl-carrier-protein]:NADP+ oxidoreductase (rxn05336), EC 1.1.1.100
   NADP + R-3-hydroxypalmitoyl-acyl-carrierprotein- <=> H+ + NADPH + 3-oxohexadecanoyl-acp  (cyrosol)

6. (3R)-3-Hydroxybutanoyl-[acyl-carrier protein]:NADP+ oxidoreductase (rxn05339), EC 1.1.1.100
   NADP + (R)-3-Hydroxybutanoyl-[acyl-carrier protein] <=> H+ + NADPH + Acetoacetyl-ACP  (cyrosol)

7. (3R)-3-Hydroxydecanoyl-[acyl-carrier-protein]:NADP+ oxidoreductase (rxn05338), EC 1.1.1.100
   NADP + (R)-3-Hydroxydecanoyl-[acyl-carrier protein] <=> H+ + NADPH + 3-oxodecanoyl-acp  (cyrosol)

8. Palmitate:CoA ligase (AMP-forming) (rxn00947), EC 6.2.1.3
   CoA + H+ + ATP + Palmitate => PPi + AMP + Palmitoyl-CoA  (cyrosol)

9. butyryl-[acyl-carrier protein]:malonyl-[acyl-carrier-protein] (rxn05346), EC 2.3.1.179
   H+ + Malonyl-acyl-carrierprotein- + Butyryl-ACP => CO2 + ACP + 3-Oxohexanoyl-[acp]  (cyrosol)

10. malonyl-ACP:[acyl-carrier-protein] transferase (rxn05465), EC 2.3.1.0
   ACP + Malonyl-CoA <=> CoA + Malonyl-acyl-carrierprotein-  (cyrosol)

11. hexanoyl-[acyl-carrier protein]:malonyl-[acyl-carrier-protein] (rxn05350), EC 2.3.1.179
   H+ + Malonyl-acyl-carrierprotein- + Hexanoyl-ACP => CO2 + ACP + 3-oxooctanoyl-acp  (cyrosol)

12. acetyl-CoA:[acyl-carrier-protein] S-acetyltransferase (rxn05349), EC 2.3.1.179
   Acetyl-CoA + ACP <=> CoA + Acetyl-ACP  (cyrosol)

13. Acyl-[acyl-carrier-protein]:malonyl-[acyl-carrier-protein] (rxn05347), EC 2.3.1.179
   H+ + Malonyl-acyl-carrierprotein- + Acetyl-ACP => CO2 + ACP + Acetoacetyl-ACP  (cyrosol)

14. dodecanoyl-[acyl-carrier-protein]:malonyl-[acyl-carrier-protein] (rxn05345), EC 2.3.1.179
   H+ + Malonyl-acyl-carrierprotein- + Dodecanoyl-ACP => CO2 + ACP + 3-oxotetradecanoyl-acp  (cyrosol)

15. Decanoyl-[acyl-carrier protein]:malonyl-[acyl-carrier-protein] (rxn05348), EC 2.3.1.179
   H+ + Malonyl-acyl-carrierprotein- + Decanoyl-ACP => CO2 + ACP + 3-oxododecanoyl-acp  (cyrosol)

16. Tetradecanoyl-[acyl-carrier protein]:malonyl-[acyl-carrier-protein] (rxn05344), EC 2.3.1.179
   H+ + Malonyl-acyl-carrierprotein- + Myristoyl-ACP => CO2 + ACP + 3-oxohexadecanoyl-acp  (cyrosol)

17. Octanoyl-[acyl-carrier protein]:malonyl-[acyl-carrier-protein] (rxn05343), EC 2.3.1.179
   H+ + Malonyl-acyl-carrierprotein- + Octanoyl-ACP => CO2 + ACP + 3-oxodecanoyl-acp  (cyrosol)